One subsystem of AGORA2 Streptococcus pneumoniae GA44452, a genome-scale metabolic model of Streptococcus pneumoniae GA44452, version 2.01: 22 reactions and 15 genes.

reaction | equation | compartment | EC | gene rule | PMID
Carbamoyl-Phosphate Synthase (Glutamine-Hydrolysing) | 2 ATP + L-glutamine + H2O + Bicarbonate -> 2 ADP + Carbamoyl phosphate + L-glutamate + 2 H+ + phosphate | cytosol | 6.3.5.5 | 760825.3.1284_1.peg or 760825.3.1285_4.peg | -
aspartate carbamoyltransferase | L-aspartate + Carbamoyl phosphate -> N-Carbamoyl-L-aspartate + H+ + phosphate | cytosol | 2.1.3.2 | 760825.3.1286_5.peg | -
Dihydroorotase | (S)-dihydroorotate + H2O <-> N-Carbamoyl-L-aspartate + H+ | cytosol | 3.5.2.3 | 760825.3.1181_6.peg | -
CTP Synthase (Glutamine) | ATP + L-glutamine + H2O + UTP -> ADP + CTP + L-glutamate + 2 H+ + phosphate | cytosol | 6.3.4.2 | 760825.3.511_19.peg | -
Fumarate dependent DHORD | (S)-dihydroorotate + Fumarate -> Orotate + Succinate | cytosol | 1.3.98.1 | 760825.3.753_9.peg | -
Orotidine-5-phosphate pyrophosphate phosphoribosyltransferase | Orotate + 5-Phospho-alpha-D-ribose 1-diphosphate -> Orotidine 5-phosphate + Diphosphate | cytosol | 2.4.2.10 | 760825.3.691_13.peg | -
Orotidine-5-Phosphate Decarboxylase | H+ + Orotidine 5-phosphate -> CO2 + UMP | cytosol | 4.1.1.23 | 760825.3.690_14.peg | -
Uridine Kinase (ATP:Uridine) | ATP + Uridine -> ADP + H+ + UMP | cytosol | 2.7.1.213, 2.7.1.48 | SPAR84_RS09190 | -
cytidine kinase (dCTP:Cytidine) | Cytidine + dCTP -> CMP + dCDP + H+ | cytosol | 2.7.1.48 | SPAR84_RS09190 | -
cytidine kinase (dUTP:Cytidine) | Cytidine + dUTP -> CMP + dUDP + H+ | cytosol | 2.7.1.48 | SPAR84_RS09190 | -
cytidine kinase (dATP:Cytidine) | Cytidine + dATP -> CMP + dADP + H+ | cytosol | 2.7.1.48 | SPAR84_RS09190 | -
cytidine kinase (dGTP:Cytidine) | Cytidine + dGTP -> CMP + dGDP + H+ | cytosol | 2.7.1.48 | SPAR84_RS09190 | -
cytidine kinase (dTTP:Cytidine) | Cytidine + dTTP -> CMP + dTDP + H+ | cytosol | 2.7.1.48 | SPAR84_RS09190 | -
uridine kinase (GTP:Uridine) | GTP + Uridine -> GDP + H+ + UMP | cytosol | 2.7.1.48 | SPAR84_RS09190 | -
uridine kinase (ITP:Uridine) | ITP(3-) + Uridine -> H+ + IDP(3-) + UMP | cytosol | 2.7.1.48 | SPAR84_RS09190 | -
uridine kinase (UTP:Uridine) | Uridine + UTP -> H+ + UDP + UMP | cytosol | 2.7.1.48 | SPAR84_RS09190 | -
uridine kinase (dCTP:Uridine) | dCTP + Uridine -> dCDP + H+ + UMP | cytosol | 2.7.1.48 | SPAR84_RS09190 | -
uridine kinase (dUTP:Uridine) | dUTP + Uridine -> dUDP + H+ + UMP | cytosol | 2.7.1.48 | SPAR84_RS09190 | -
uridine kinase (dATP:Uridine) | dATP + Uridine -> dADP + H+ + UMP | cytosol | 2.7.1.48 | SPAR84_RS09190 | -
uridine kinase (dGTP:Uridine) | dGTP + Uridine -> dGDP + H+ + UMP | cytosol | 2.7.1.48 | SPAR84_RS09190 | -
uridine kinase (dTTP:Uridine) | dTTP + Uridine -> dTDP + H+ + UMP | cytosol | 2.7.1.48 | SPAR84_RS09190 | -
yUMP synthetase | alpha-D-Ribose 5-phosphate + uracil <-> H2O + Pseudouridine 5-phosphate | cytosol | 4.2.1.70 | (SPAR84_RS09200 and SPAR84_RS10920) or (unknown gene and SPAR84_RS12205 and (SPAR84_RS06625 or SPAR84_RS04850) and unknown gene and SPAR84_RS08420 and unknown gene) | -

Subsystem: Pyrimidine synthesis